One subsystem of AGORA2 Staphylococcus epidermidis VCU065, a genome-scale metabolic model of Staphylococcus epidermidis VCU065, version 2.01: 9 reactions and 13 genes.

reaction | equation | compartment | EC | gene rule | PMID
N-acetylglutamate synthase | Acetyl-CoA + L-glutamate -> N-acetyl-L-glutamate(2-) + CoA + H+ | cytosol | 2.3.1.1 | 904324.3.1032_19_1.peg or 904324.3.1032_19_1.peg | -
Acetylornithine deacetylase, reversible | N(2)-acetyl-L-ornithine + H2O <-> Acetate + Ornithine | cytosol | 3.5.1.14, 3.5.1.16 | 904324.3.1030_8.peg | -
Glycine Amidinotransferase, Cytosolic | L-arginine + Glycine <-> guanidinoacetic acid + Ornithine | cytosol | 2.1.4.1 | WP_002485749.1 or SEVCU065_RS07480 | -
ornithine carbamoyltransferase | Carbamoyl phosphate + Ornithine <-> L-citrulline + H+ + phosphate | cytosol | 2.1.3.3 | 904324.3.1341_21.peg or 904324.3.410_21.peg or 904324.3.570_21.peg | -
L Citrulline N5 carbamoyldihydrolase | L-citrulline + H2O + 2 H+ -> CO2 + Ammonium + Ornithine | cytosol | - | WP_001830433.1 or SEVCU065_RS00620 or SEVCU065_RS03360 | -
Ornithine Decarboxylase | H+ + Ornithine -> CO2 + Putrescine | cytosol | 4.1.1.17 | SEVCU065_RS06415 or WP_002485779.1 | -
Spermidine Synthase | S-Adenosylmethioninamine + Putrescine -> 5-Methylthioadenosine + H+ + Spermidine | cytosol | 2.5.1.16 | - | -
N-acetyl-g-glutamyl-phosphate reductase | 2-acetamido-5-oxopentanoate + NADP+ + phosphate <-> N-acetyl-L-gamma-glutamyl phosphate(3-) + H+ + NADPH | cytosol | 1.2.1.38 | 904324.3.1031.peg | -
L-Glutamate 5-Semialdehyde Dehydratase (Spontaneous) | L-Glutamate 5-semialdehyde -> 1-Pyrroline-5-carboxylate + H2O + H+ | cytosol | - | - | -

Subsystem: Urea cycle